reductive TCA cycle II in an organism or community that the file does not name
Subsystem of GCA_000165735.1 (dienerlab/2026_strain_course), a genome-scale metabolic model of an organism or community that the file does not name. It holds 19 reactions and 3 genes.

reaction | equation | compartment | EC | gene rule | PMID
(S)-malate hydro-lyase (fumarate-forming) | L-Malate <-> H2O + Fumarate | cytosol | 4.2.1.2 | GL538208_1_277 | -
fumarate reductase | Fumarate + Menaquinol 8 -> Succinate + Menaquinone 8 | cytosol | 1.3.5.1 | - | -
Succinate:CoA ligase (ADP-forming) | ATP + CoA + Succinate <-> Phosphate + ADP + Succinyl-CoA | cytosol | 6.2.1.5 | - | -
fumarate reductase complex (i.e. FRD, involved in anaerobic respiration, repressed in aerobic respiration) | Succinate + Ubiquinone-8 -> Fumarate + Ubiquinol-8 | cytosol | 1.3.5.1 | - | -
fumarate reductase | Fumarate + 2-Demethylmenaquinol 8 -> Succinate + 2-Demethylmenaquinone 8 | cytosol | 1.3.5.1 | - | -
Succinic dehydrogenase | Succinate + Ubiquinone-6 -> Fumarate + Ubiquinol-6 | cytosol | 1.3.5.1 | - | -
fumarate reductase | Fumarate + Menaquinol6 -> Succinate + Menaquinone6 | cytosol | 1.3.5.1 | - | -
succinate dehydrogenase (menaquinol 7:0 proton) | Fumarate [cytosol] + mql7 [extracellular space] <-> Succinate [cytosol] + Menaquinone 7 [extracellular space] | several | 1.3.5.1 | - | -
succinate dehydrogenase (methylmenaquinol 7: 0proton) | Fumarate [cytosol] + methymenaquinol 7 [extracellular space] -> Succinate [cytosol] + methylmenaquinone 7 [extracellular space] | several | 1.3.5.1 | - | -
citrate hydroxymutase | Citrate <-> Isocitrate | cytosol | 4.2.1.3 | GL538177_1_49 | -
isocitrate hydro-lyase (cis-aconitate-forming) | Isocitrate <-> H2O + cis-Aconitate | cytosol | 4.2.1.3 | GL538177_1_49 | -
citrate hydro-lyase (cis-aconitate-forming) | Citrate <-> H2O + cis-Aconitate | cytosol | 4.2.1.3 | GL538177_1_49 | -
isocitrate hydro-lyase (cis-aconitate-forming) | D-threo-Isocitric acid <-> H2O + cis-Aconitate | cytosol | 4.2.1.3 | GL538177_1_49 | -
isocitrate hydro-lyase (cis-aconitate-forming) | D-erythro-Isocitric acid <-> H2O + cis-Aconitate | cytosol | 4.2.1.3 | GL538177_1_49 | -
Itaconate:CoA ligase (ADP-forming) | H+ + ATP + CoA + Itaconate <-> Phosphate + ADP + Itaconyl-CoA | cytosol | 6.2.1.5 | - | -
pyruvate ferredoxin oxidoreductase | H+ + CO2 + Acetyl-CoA + 2 Reducedferredoxin <-> Pyruvate + CoA + 2 Oxidizedferredoxin | cytosol | 1.2.7.1 | - | -
rxn11735 | ATP + 2-Oxoglutarate + H2CO3 -> Phosphate + H+ + ADP + Oxalosuccinate | cytosol | 6.4.1.7 | GL538209_1_6 | -
citrate hydroxymutase | Citrate <-> D-threo-Isocitric acid | cytosol | 4.2.1.3 | GL538177_1_49 | -
citrate hydroxymutase | Citrate <-> D-erythro-Isocitric acid | cytosol | 4.2.1.3 | GL538177_1_49 | -